Selenocompound metabolism - Rickettsia prowazekii RpGvF24
KEGG pathway rpv00450
Organism: Rickettsia prowazekii RpGvF24 (Prokaryotes > Bacteria > Alphaproteobacteria > Rickettsia)
Genes are placed on KEGG's reference pathway by orthology. The organism may not use every step.
Class: Metabolism > Metabolism of other amino acids

## Reactions
- L-Selenomethionine => Selenomethionyl-tRNA(Met). ATP + L-Selenomethionine + tRNA(Met) <=> AMP + Diphosphate + Selenomethionyl-tRNA(Met) (R04773, EC 6.1.1.10). Catalysed by methionyl-tRNA synthetase: MA7_03275.
- Selenite => Hydrogen selenide. Hydrogen selenide + 3 NADP+ + 3 H2O <=> Selenite + 3 NADPH + 5 H+ (R03596, EC 1.8.1.9). Catalysed by thioredoxin reductase (NADPH): MA7_02160, MA7_02470.
- Methylselenic acid => Methaneselenol. 2 NADPH + 2 H+ + Methylselenic acid <=> 2 NADP+ + 2 H2O + Methaneselenol (R09372, EC 1.8.1.9). Catalysed by thioredoxin reductase (NADPH): MA7_02160, MA7_02470.
